Aminoacyl-tRNA biosynthesis - Shewanella baltica OS155
KEGG pathway sbl00970
Organism: Shewanella baltica OS155 (Prokaryotes > Bacteria > other Gammaproteobacteria > Shewanella)
Projected from a reference pathway through KEGG orthologs, so not all of it need apply to this organism.
Class: Genetic Information Processing > Translation

## Reactions
* L-Tyrosine => L-Tyrosyl-tRNA(Tyr). ATP + L-Tyrosine + tRNA(Tyr) <=> AMP + Diphosphate + L-Tyrosyl-tRNA(Tyr) (R02918, EC 6.1.1.1). Catalysed by tyrosyl-tRNA synthetase: Sbal_1170.
* L-Alanine => L-Alanyl-tRNA. ATP + L-Alanine + tRNA(Ala) <=> AMP + Diphosphate + L-Alanyl-tRNA (R03038, EC 6.1.1.7). Catalysed by alanyl-tRNA synthetase: Sbal_3115.
* L-Arginine => L-Arginyl-tRNA(Arg). ATP + L-Arginine + tRNA(Arg) <=> AMP + Diphosphate + L-Arginyl-tRNA(Arg) (R03646, EC 6.1.1.19). Catalysed by arginyl-tRNA synthetase: Sbal_3845.
* L-Asparagine => L-Asparaginyl-tRNA(Asn). ATP + L-Asparagine + tRNA(Asn) <=> AMP + Diphosphate + L-Asparaginyl-tRNA(Asn) (R03648, EC 6.1.1.22). Catalysed by asparaginyl-tRNA synthetase: Sbal_1914.
* L-Cysteine => L-Cysteinyl-tRNA(Cys). ATP + L-Cysteine + tRNA(Cys) <=> AMP + Diphosphate + L-Cysteinyl-tRNA(Cys) (R03650, EC 6.1.1.16). Catalysed by cysteinyl-tRNA synthetase: Sbal_1601.
* L-Glutamine => Glutaminyl-tRNA. ATP + L-Glutamine + tRNA(Gln) <=> AMP + Diphosphate + Glutaminyl-tRNA (R03652, EC 6.1.1.18). Catalysed by glutaminyl-tRNA synthetase: Sbal_1596.
* Glycine => Glycyl-tRNA(Gly). ATP + Glycine + tRNA(Gly) <=> AMP + Diphosphate + Glycyl-tRNA(Gly) (R03654, EC 6.1.1.14). Catalysed by glycyl-tRNA synthetase alpha chain: Sbal_0013; glycyl-tRNA synthetase beta chain: Sbal_0012.
* L-Histidine => L-Histidyl-tRNA(His). ATP + L-Histidine + tRNA(His) <=> AMP + Diphosphate + L-Histidyl-tRNA(His) (R03655, EC 6.1.1.21). Catalysed by histidyl-tRNA synthetase: Sbal_2989.
* L-Isoleucine => L-Isoleucyl-tRNA(Ile). ATP + L-Isoleucine + tRNA(Ile) <=> AMP + Diphosphate + L-Isoleucyl-tRNA(Ile) (R03656, EC 6.1.1.5). Catalysed by isoleucyl-tRNA synthetase: Sbal_1054.
* L-Leucine => L-Leucyl-tRNA. ATP + L-Leucine + tRNA(Leu) <=> AMP + Diphosphate + L-Leucyl-tRNA (R03657, EC 6.1.1.4). Catalysed by leucyl-tRNA synthetase: Sbal_3269.
* L-Lysine => L-Lysyl-tRNA. ATP + L-Lysine + tRNA(Lys) <=> AMP + Diphosphate + L-Lysyl-tRNA (R03658, EC 6.1.1.6). Catalysed by lysyl-tRNA synthetase, class II: Sbal_0873.
* L-Methionine => L-Methionyl-tRNA. ATP + L-Methionine + tRNA(Met) <=> AMP + Diphosphate + L-Methionyl-tRNA (R03659, EC 6.1.1.10). Catalysed by methionyl-tRNA synthetase: Sbal_2465.
* L-Methionyl-tRNA + 10-Formyltetrahydrofolate <=> Tetrahydrofolate + N-Formylmethionyl-tRNA (R03940, EC 2.1.2.9). Catalysed by methionyl-tRNA formyltransferase: Sbal_0031.
* L-Phenylalanine => L-Phenylalanyl-tRNA(Phe). ATP + L-Phenylalanine + tRNA(Phe) <=> AMP + Diphosphate + L-Phenylalanyl-tRNA(Phe) (R03660, EC 6.1.1.20). Catalysed by phenylalanyl-tRNA synthetase alpha chain: Sbal_1873; phenylalanyl-tRNA synthetase beta chain: Sbal_1874.
* L-Proline => L-Prolyl-tRNA(Pro). ATP + L-Proline + tRNA(Pro) <=> AMP + Diphosphate + L-Prolyl-tRNA(Pro) (R03661, EC 6.1.1.15). Catalysed by prolyl-tRNA synthetase: Sbal_2856.
* L-Serine => L-Seryl-tRNA(Ser). ATP + L-Serine + tRNA(Ser) <=> AMP + Diphosphate + L-Seryl-tRNA(Ser) (R03662, EC 6.1.1.11). Catalysed by seryl-tRNA synthetase: Sbal_2160.
* L-Threonine => L-Threonyl-tRNA(Thr). ATP + L-Threonine + tRNA(Thr) <=> AMP + Diphosphate + L-Threonyl-tRNA(Thr) (R03663, EC 6.1.1.3). Catalysed by threonyl-tRNA synthetase: Sbal_0628, Sbal_2148.
* L-Tryptophan => L-Tryptophanyl-tRNA(Trp). ATP + L-Tryptophan + tRNA(Trp) <=> AMP + Diphosphate + L-Tryptophanyl-tRNA(Trp) (R03664, EC 6.1.1.2). Catalysed by tryptophanyl-tRNA synthetase: Sbal_4105.
* L-Valine => L-Valyl-tRNA(Val). ATP + L-Valine + tRNA(Val) <=> AMP + Diphosphate + L-Valyl-tRNA(Val) (R03665, EC 6.1.1.9). Catalysed by valyl-tRNA synthetase: Sbal_3112.
* L-Aspartate => L-Aspartyl-tRNA(Asp). tRNA(Asp) + L-Aspartate + ATP <=> L-Aspartyl-tRNA(Asp) + Diphosphate + AMP (R05577, EC 6.1.1.12). Catalysed by aspartyl-tRNA synthetase: Sbal_2038.
* L-Glutamate => L-Glutamyl-tRNA(Glu). tRNA(Glu) + L-Glutamate + ATP <=> L-Glutamyl-tRNA(Glu) + Diphosphate + AMP (R05578, EC 6.1.1.17). Catalysed by glutamyl-tRNA synthetase: Sbal_2802.
* L-Serine => L-Seryl-tRNA(Sec). ATP + L-Serine + tRNA(Sec) <=> AMP + Diphosphate + L-Seryl-tRNA(Sec) (R08218, EC 6.1.1.11). Catalysed by seryl-tRNA synthetase: Sbal_2160.

## Other genes on the map
* Sbal_R0010: tRNA-Ala [K14218]
* Sbal_R0071: tRNA-Ala [K14218]
* Sbal_R0079: tRNA-Ala [K14218]
* Sbal_R0082: tRNA-Ala [K14218]
* Sbal_R0136: tRNA-Ala [K14218]
* Sbal_R0028: tRNA-Arg [K14219]
* Sbal_R0090: tRNA-Arg [K14219]
* Sbal_R0095: tRNA-Arg [K14219]
* Sbal_R0097: tRNA-Arg [K14219]
* Sbal_R0098: tRNA-Arg [K14219]
* Sbal_R0099: tRNA-Arg [K14219]
* Sbal_R0100: tRNA-Arg [K14219]
* Sbal_R0101: tRNA-Arg [K14219]
* Sbal_R0125: tRNA-Arg [K14219]
* Sbal_R0051: tRNA-Asn [K14220]
* Sbal_R0052: tRNA-Asn [K14220]
* Sbal_R0053: tRNA-Asn [K14220]
* Sbal_R0054: tRNA-Asn [K14220]
* Sbal_R0007: tRNA-Asp [K14221]
* Sbal_R0041: tRNA-Asp [K14221]
* Sbal_R0114: tRNA-Asp [K14221]
* Sbal_R0139: tRNA-Asp [K14221]
* Sbal_R0046: tRNA-Cys [K14222]
* Sbal_R0058: tRNA-Cys [K14222]
* Sbal_R0106: tRNA-Gln [K14223]
* Sbal_R0109: tRNA-Gln [K14223]
* Sbal_R0110: tRNA-Gln [K14223]
* Sbal_R0074: tRNA-Glu [K14224]
* Sbal_R0075: tRNA-Glu [K14224]
* Sbal_R0076: tRNA-Glu [K14224]
* Sbal_R0077: tRNA-Glu [K14224]
* Sbal_R0078: tRNA-Glu [K14224]
* Sbal_R0080: tRNA-Glu [K14224]
* Sbal_R0081: tRNA-Glu [K14224]
* Sbal_R0015: tRNA-Gly [K14225]
* Sbal_R0016: tRNA-Gly [K14225]
* Sbal_R0017: tRNA-Gly [K14225]
* Sbal_R0018: tRNA-Gly [K14225]
* Sbal_R0047: tRNA-Gly [K14225]
* Sbal_R0059: tRNA-Gly [K14225]
* Sbal_R0131: tRNA-Gly [K14225]
* Sbal_R0029: tRNA-His [K14226]
* Sbal_R0124: tRNA-His [K14226]
* Sbal_R0009: tRNA-Ile [K14227]
* Sbal_R0072: tRNA-Ile [K14227]
* Sbal_R0137: tRNA-Ile [K14227]
* Sbal_R0019: tRNA-Leu [K14228]
* Sbal_R0020: tRNA-Leu [K14228]
* Sbal_R0045: tRNA-Leu [K14228]
* Sbal_R0056: tRNA-Leu [K14228]
* Sbal_R0057: tRNA-Leu [K14228]
* Sbal_R0105: tRNA-Leu [K14228]
* Sbal_R0107: tRNA-Leu [K14228]
* Sbal_R0111: tRNA-Leu [K14228]
* Sbal_R0118: tRNA-Leu [K14228]
* Sbal_R0031: tRNA-Lys [K14229]
* Sbal_R0032: tRNA-Lys [K14229]
* Sbal_R0034: tRNA-Lys [K14229]
* Sbal_R0035: tRNA-Lys [K14229]
* Sbal_R0037: tRNA-Lys [K14229]
* Sbal_R0038: tRNA-Lys [K14229]
* Sbal_R0039: tRNA-Lys [K14229]
* Sbal_R0025: tRNA-Met [K14230]
* Sbal_R0063: tRNA-Met [K14230]
* Sbal_R0064: tRNA-Met [K14230]
* Sbal_R0065: tRNA-Met [K14230]
* Sbal_R0066: tRNA-Met [K14230]
* Sbal_R0067: tRNA-Met [K14230]
* Sbal_R0068: tRNA-Met [K14230]
* Sbal_R0104: tRNA-Met [K14230]
* Sbal_R0108: tRNA-Met [K14230]
* Sbal_R0112: tRNA-Met [K14230]
* Sbal_R0021: tRNA-Phe [K14231]
* Sbal_R0091: tRNA-Phe [K14231]
* Sbal_R0093: tRNA-Phe [K14231]
* Sbal_R0027: tRNA-Pro [K14232]
* Sbal_R0055: tRNA-Pro [K14232]
* Sbal_R0122: tRNA-Pro [K14232]
* Sbal_R0123: tRNA-Pro [K14232]
* Sbal_R0040: tRNA-Ser [K14233]
* Sbal_R0044: tRNA-Ser [K14233]
* Sbal_R0060: tRNA-Ser [K14233]
* Sbal_R0061: tRNA-Ser [K14233]
* Sbal_R0062: tRNA-Ser [K14233]
* Sbal_R0096: tRNA-Ser [K14233]
* Sbal_R0102: tRNA-Ser [K14233]
* Sbal_R0013: tRNA-Thr [K14234]
* Sbal_R0092: tRNA-Thr [K14234]
* Sbal_R0094: tRNA-Thr [K14234]
* Sbal_R0130: tRNA-Thr [K14234]
* Sbal_R0133: tRNA-Thr [K14234]
* Sbal_R0113: tRNA-Trp [K14235]
* Sbal_R0048: tRNA-Tyr [K14236]
* Sbal_R0049: tRNA-Tyr [K14236]
* Sbal_R0050: tRNA-Tyr [K14236]
* Sbal_R0132: tRNA-Tyr [K14236]
* Sbal_R0042: tRNA-Val [K14237]
* Sbal_R0043: tRNA-Val [K14237]
* Sbal_R0083: tRNA-Val [K14237]
* Sbal_R0084: tRNA-Val [K14237]
* Sbal_R0085: tRNA-Val [K14237]
* Sbal_R0086: tRNA-Val [K14237]
* Sbal_R0087: tRNA-Val [K14237]
* Sbal_R0088: tRNA-Val [K14237]
* Sbal_R0089: tRNA-Val [K14237]
